Porphyrin and chlorophyll metabolism in Campylobacter jejuni subsp. doylei (strain ATCC BAA-1458 / RM4099 / 269.97)
Subsystem of Path2Models BMID000000141458, a genome-scale metabolic model of Campylobacter jejuni subsp. doylei (strain ATCC BAA-1458 / RM4099 / 269.97). It holds 12 reactions and 13 genes.
The model assigns no subsystems; reactions are grouped by the KEGG pathway of their KEGG reaction, so a group may be only a fragment of its pathway. Arrows are two-way because the pipeline did not curate directions.

reaction | equation | compartment | EC | gene rule | PMID
MNXR55401_i: protoheme ferro-lyase (protoporphyrin-forming) | 2 H(+) + heme b <=> Fe(2+) + Protoporphyrin | intracellular | 4.99.1.1 | JJD26997_0986 or JJD26997_1433 | -
MNXR2250_i: Fe(II):oxygen oxidoreductase | 4 H(+) + 4 Fe(2+) + dioxygen <=> 4 Fe(3+) + 2 H2O | intracellular | 1.16.3.1 | JJD26997_1058 | -
MNXR5288_i: Uroporphyrinogen-III carboxy-lyase | 4 H(+) + uroporphyrinogen III(8-) <=> 4 CO(2) + coproporphyrinogen III(4-) | intracellular | 4.1.1.37 | JJD26997_0483 | -
MNXR1273_i: coproporphyrinogen-III:S-adenosyl-L-methionine oxidoreductase(decarboxylating) | 2 CO(2) + 2 5'-deoxyadenosine + protoporphyrinogen(2-) + 2 L-methionine zwitterion <=> 2 S-adenosyl-L-methionine + coproporphyrinogen III(4-) | intracellular | 1.3.99.22 | JJD26997_0797 or JJD26997_1089 | -
MNXR1272_i: Coproporphyrinogen:oxygen oxidoreductase(decarboxylating) | 2 H(+) + dioxygen + coproporphyrinogen III(4-) <=> 2 CO(2) + 2 H2O + protoporphyrinogen(2-) | intracellular | 1.3.3.3 | JJD26997_0797 or JJD26997_1089 | -
MNXR5289_i: Uroporphyrinogen I carboxy-lyase | 4 H(+) + uroporphyrinogen I <=> 4 CO(2) + coproporphyrinogen I | intracellular | 4.1.1.37 | JJD26997_0483 | -
MNXR5287_i: Hydroxymethylbilane hydro-lyase(cyclizing) | H2O + uroporphyrinogen III(8-) <=> preuroporphyrinogen(8-) | intracellular | 4.2.1.75 | JJD26997_0644 | -
MNXR2980_i: porphobilinogen:(4-[2-carboxyethyl]-3-[carboxymethyl]pyrrol-2-yl)methyltransferase (hydrolysing) | H2O + 4 porphobilinogen(1-) <=> 4 NH4(+) + preuroporphyrinogen(8-) | intracellular | 2.5.1.61, 4.2.1.24, 4.3.1.8 | JJD26997_1385 | -
MNXR4380_i: 5-aminolevulinate hydro-lyase (adding 5-aminolevulinate and cyclizing; porphobilinogen-forming) | H(+) + 2 H2O + porphobilinogen(1-) <=> 2 5-aminolevulinate | intracellular | 4.2.1.24 | JJD26997_0794 | -
MNXR2422_i: (S)-4-Amino-5-oxopentanoate 4,5-aminomutase | 5-aminolevulinate <=> (S)-4-amino-5-oxopentanoic acid zwitterion | intracellular | 5.4.3.8 | JJD26997_1002 | -
MNXR48203_i: L-glutamate-semialdehyde: NADP+ oxidoreductase(L-glutamyl-tRNA(Glu)-forming) | H(+) + NADPH + L-glutamyl-tRNA(Glu) <=> (S)-4-amino-5-oxopentanoic acid zwitterion + NADP(+) + tRNA(Glu) | intracellular | 1.2.1.70 | JJD26997_1388 | -
MNXR48752_i: L-glutamate:tRNA(Glu) ligase (AMP-forming) | ATP + L-glutamate + tRNA(Glu) <=> diphosphate(3-) + AMP + L-glutamyl-tRNA(Glu) | intracellular | 6.1.1.17, 6.1.1.24 | JJD26997_0434 or JJD26997_0994 | -

Genes: JJD26997_0797, JJD26997_1089, JJD26997_0986, JJD26997_1433, JJD26997_1058, JJD26997_0483, JJD26997_0644, JJD26997_1385, JJD26997_0794, JJD26997_1002, JJD26997_1388, JJD26997_0434, JJD26997_0994